Cardiolipin Biosynthesis CL(20:5(5Z,8Z,11Z,14Z,17Z)/20:3(11Z,14Z,17Z)/20:3(11Z,14Z,17Z)/20:5(5Z,8Z,11Z,14Z,17Z)) (SMP0334052)

Organism: Mus musculus
Category: Metabolite Pathway / Metabolic

Description
Cardiolipin (CL) is an important component of the inner mitochondrial membrane where it constitutes about 20% of the total lipid composition. It is essential for the optimal function of numerous enzymes that are involved in mitochondrial energy metabolism (Wikipedia). Cardiolipin biosynthesis occurs mainly in the mitochondria, but there also exists an alternative synthesis route for CDP-diacylglycerol that takes place in the endoplasmic reticulum. This second route may supplement this pathway. All membrane-localized enzymes are coloured dark green in the image. First, dihydroxyacetone phosphate (or glycerone phosphate) from glycolysis is used by the cytosolic enzyme glycerol-3-phosphate dehydrogenase [NAD(+)] to synthesize sn-glycerol 3-phosphate. Second, the mitochondrial outer membrane enzyme glycerol-3-phosphate acyltransferase esterifies an acyl-group to the sn-1 position of sn-glycerol 3-phosphate to form 1-acyl-sn-glycerol 3-phosphate (lysophosphatidic acid or LPA). Third, the enzyme 1-acyl-sn-glycerol-3-phosphate acyltransferase converts LPA into phosphatidic acid (PA or 1,2-diacyl-sn-glycerol 3-phosphate) by esterifying an acyl-group to the sn-2 position of the glycerol backbone. PA is then transferred to the inner mitochondrial membrane to continue cardiolipin synthesis. Fourth, magnesium-dependent phosphatidate cytidylyltransferase catalyzes the conversion of PA into CDP-diacylglycerol. Fifth, CDP-diacylglycerol--glycerol-3-phosphate 3-phosphatidyltransferase synthesizes phosphatidylglycerophosphate (PGP). Sixth, phosphatidylglycerophosphatase and protein-tyrosine phosphatase dephosphorylates PGP to form phosphatidylglycerol (PG). Last, cardiolipin synthase catalyzes the synthesis of cardiolipin by transferring a phosphatidyl group from a second CDP-diacylglycerol to PG. It requires a divalent metal cation cofactor.

References
PMID 3027100, PMID 3755721, PMID 3015943, PMID 1721057, PMID 16682971, PMID 16141072